Entner-Doudoroff pathway II (non-phosphorylative) in an organism or community that the file does not name
Subsystem of C_beijerinckii_791 (DriesClose/Validation-PaRMMoSaHN), a genome-scale metabolic model of an organism or community that the file does not name. It holds 20 reactions and 10 genes.

reaction | equation | compartment | EC | gene rule | PMID
rxn01107_c0: D-Glucono-1,5-lactone lactonohydrolase | H2O + Gluconolactone → H+ + GLCN | cytosol | 3.1.1.17 | - | -
rxn01121_c0: D-gluconate hydro-lyase (2-dehydro-3-deoxy-D-gluconate-forming) | GLCN → H2O + 2-keto-3-deoxygluconate | cytosol | 4.2.1.140, 4.2.1.39 | HFBJIN_08160 or HFBJIN_20810 | -
rxn01829_c0: L-Arabinono-1,5-lactone lactonohydrolase | H2O + L-Arabinono-1,5-lactone → H+ + L-Arabinonate | cytosol | 3.1.1.17 | - | -
rxn02100_c0: L-Gulono-1,4-lactone lactonohydrolase | H2O + L-Gulonolactone ⇌ H+ + Gulonate | cytosol | 3.1.1.17 | - | -
rxn02663_c0: epsilon-Caprolactone lactonohydrolase | H2O + 2-Oxepanone → H+ + 6-Hydroxyhexanoate | cytosol | 3.1.1.17 | - | -
rxn02936_c0: 3-Phospho-D-erythronate hydro-lyase | 3-Phospho-D-erythronate ⇌ H2O + Phosphoenol-4-deoxy-3-tetrulosonate | cytosol | 4.2.1.11 | HFBJIN_03275 or HFBJIN_14035 | -
rxn03275_c0: L-Dehydroascorbate lactonohydrolase | H2O + Dehydroascorbate → 2,3-Dioxo-L-gulonate | cytosol | 3.1.1.17 | - | -
rxn08647_c0: ATP:(R)-glycerate 2-phosphotransferase | ATP + Glycerate → H+ + ADP + 2-Phospho-D-glycerate | cytosol | 2.7.1.31 | HFBJIN_22815 | -
rxn00459_c0: 2-phospho-D-glycerate hydro-lyase (phosphoenolpyruvate-forming) | 2-Phospho-D-glycerate ⇌ H2O + Phosphoenolpyruvate | cytosol | 4.2.1.11 | HFBJIN_03275 or HFBJIN_14035 | -
rxn00148_c0: ATP:pyruvate 2-O-phosphotransferase | H+ + ADP + Phosphoenolpyruvate → Pyruvate + ATP | cytosol | 2.7.1.40 | HFBJIN_02740 or HFBJIN_24670 | -
rxn05938_c0: pyruvate ferredoxin oxidoreductase | H+ + CO2 + Acetyl-CoA + 2 Reducedferredoxin ⇌ Pyruvate + CoA + 2 Oxidizedferredoxin | cytosol | 1.2.7.1, 1.2.7.2 | HFBJIN_07865 | -
rxn10951_c0: PDH2 | 2 H+ + Pyruvate + CoA + FMN → CO2 + Acetyl-CoA + FMNH2 | cytosol | 1.2.7.1, 1.2.7.2 | HFBJIN_07865 | -
rxn05940_c0: 2-oxobutanoate:ferredoxin 2-oxidoreductase (CoA-propionylating) | CoA + 2-Oxobutyrate + 2 Oxidizedferredoxin → H+ + CO2 + Propionyl-CoA + 2 Reducedferredoxin | cytosol | 1.2.7.1, 1.2.7.2 | HFBJIN_10270 or HFBJIN_19340 | -
rxn00304_c0: GTP:pyruvate 2-O-phosphotransferase | H+ + Phosphoenolpyruvate + GDP → Pyruvate + GTP | cytosol | 2.7.1.40 | HFBJIN_02740 or HFBJIN_24670 | -
rxn00411_c0: CTP:pyruvate 2-O-phosphotransferase | H+ + Phosphoenolpyruvate + CDP → Pyruvate + CTP | cytosol | 2.7.1.40 | HFBJIN_02740 or HFBJIN_24670 | -
rxn00460_c0: UTP:pyruvate 2-O-phosphotransferase | H+ + UDP + Phosphoenolpyruvate → Pyruvate + UTP | cytosol | 2.7.1.40 | HFBJIN_02740 or HFBJIN_24670 | -
rxn00517_c0: ITP:pyruvate 2-O-phosphotransferase | H+ + Phosphoenolpyruvate + IDP → Pyruvate + ITP | cytosol | 2.7.1.40 | HFBJIN_02740 or HFBJIN_24670 | -
rxn00840_c0: dATP:pyruvate 2-O-phosphotransferase | H+ + Phosphoenolpyruvate + dADP → Pyruvate + dATP | cytosol | 2.7.1.40 | HFBJIN_02740 or HFBJIN_24670 | -
rxn01354_c0: dGTP:pyruvate 2-O-phosphotransferase | H+ + Phosphoenolpyruvate + dGDP → Pyruvate + dGTP | cytosol | 2.7.1.40 | HFBJIN_02740 or HFBJIN_24670 | -
rxn01667_c0: NTP:pyruvate O2-phosphotransferase | H+ + Phosphoenolpyruvate + NDP → Pyruvate + NTP | cytosol | 2.7.1.40 | HFBJIN_02740 or HFBJIN_24670 | -